Citrate cycle (TCA cycle) in Arabidopsis thaliana
Subsystem of Arabidopsis_thaliana_SEED_model (dengxiao01/model_contorl), a genome-scale metabolic model of Arabidopsis thaliana. It holds 16 reactions and 28 genes.
The model file names no subsystems; reactions are grouped by the subsystem or pathway that their identifiers have in BiGG, VMH, KEGG or MetaCyc, so a group may be only a fragment of its pathway.

1. (S)-malate:NAD+ oxidoreductase (rxn00248_c0), EC 1.1.1.299, 1.1.1.37
   NAD + L-Malate ⇌ NADH + Oxaloacetate + H+  (cytosol_0)
   Genes: PMDH2 [AT5G09660.4] or mMDH2 [AT3G15020.1] or MDH [AT3G47520.1] or c-NAD-MDH1 [AT1G04410.1] or c-NAD-MDH3 [AT5G56720.1] or c-NAD-MDH2 [AT5G43330.1] or PMDH1 [AT2G22780.1] or mMDH1 [AT1G53240.1]

2. acetyl CoA oxaloacetate C acetyltransferase pro S carboxymethyl forming ADP phosphorylating (rxn00257_c0), EC 2.3.3.8
   ATP + CoA + Citrate ⇌ ADP + Phosphate + Acetyl-CoA + Oxaloacetate  (cytosol_0)
   Genes: (ACLA-2 [AT1G60810.1] or ACLA-1 [AT1G10670.3] or ACLA-3 [AT1G09430.1]) or (ACLB-2 [AT5G49460.1] or ACLB-1 [AT3G06650.1])

3. (S)-malate:NAD+ oxidoreductase (rxn00248_d0), EC 1.1.1.299, 1.1.1.37
   NAD + L-Malate ⇌ NADH + Oxaloacetate + H+  (stroma_0)
   Genes: PMDH2 [AT5G09660.4] or mMDH2 [AT3G15020.1] or MDH [AT3G47520.1] or c-NAD-MDH1 [AT1G04410.1] or c-NAD-MDH3 [AT5G56720.1] or c-NAD-MDH2 [AT5G43330.1] or PMDH1 [AT2G22780.1] or mMDH1 [AT1G53240.1]

4. (S)-malate:NAD+ oxidoreductase (rxn00248_m0), EC 1.1.1.299, 1.1.1.37
   NAD + L-Malate ⇌ NADH + Oxaloacetate + H+  (mitochondria_0)
   Genes: PMDH2 [AT5G09660.4] or mMDH2 [AT3G15020.1] or MDH [AT3G47520.1] or c-NAD-MDH1 [AT1G04410.1] or c-NAD-MDH3 [AT5G56720.1] or c-NAD-MDH2 [AT5G43330.1] or PMDH1 [AT2G22780.1] or mMDH1 [AT1G53240.1]

5. citrate condensing enzyme m0 (rxn19316_m0), EC 2.3.3.1, 2.3.3.16, 2.3.3.3
   H2O + Acetyl-CoA + Oxaloacetate → CoA + H+ + Citrate  (mitochondria_0)
   Genes: CSY5 [AT3G60100.1] or CSY3 [AT2G42790.1] or CSY2 [AT3G58750.1] or CSY1 [AT3G58740.1] or ATCS [AT2G44350.2]

6. citrate hydro lyase cis aconitate forming m0 (rxn00974_m0), EC 4.2.1.3, 4.2.1.4
   Citrate ⇌ H2O + cis-Aconitate  (mitochondria_0)
   Genes: ACO2 [AT4G26970.1] or ACO1 [AT4G35830.1] or ACO3 [AT2G05710.1]

7. isocitrate hydro lyase cis aconitate forming m0 (rxn15280_m0), EC 4.2.1.3
   D-threo-Isocitric acid ⇌ H2O + cis-Aconitate  (mitochondria_0)
   Genes: ACO2 [AT4G26970.1] or ACO1 [AT4G35830.1] or ACO3 [AT2G05710.1]

8. (S)-malate:NAD+ oxidoreductase (rxn00248_x0), EC 1.1.1.299, 1.1.1.37
   NAD + L-Malate ⇌ NADH + Oxaloacetate + H+  (peroxisome_0)
   Genes: PMDH2 [AT5G09660.4] or mMDH2 [AT3G15020.1] or MDH [AT3G47520.1] or c-NAD-MDH1 [AT1G04410.1] or c-NAD-MDH3 [AT5G56720.1] or c-NAD-MDH2 [AT5G43330.1] or PMDH1 [AT2G22780.1] or mMDH1 [AT1G53240.1]

9. citrate condensing enzyme x0 (rxn19316_x0), EC 2.3.3.1, 2.3.3.16, 2.3.3.3
   H2O + Acetyl-CoA + Oxaloacetate → CoA + H+ + Citrate  (peroxisome_0)
   Genes: CSY5 [AT3G60100.1] or CSY3 [AT2G42790.1] or CSY2 [AT3G58750.1] or CSY1 [AT3G58740.1] or ATCS [AT2G44350.2]

10. Succinate:CoA ligase (ADP-forming) (rxn00285_m0), EC 6.2.1.5
   ATP + CoA + Succinate ⇌ ADP + Phosphate + Succinyl-CoA  (mitochondria_0)
   Genes: (AT5G08300 [AT5G08300.1] or AT5G23250 [AT5G23250.1]) or AT2G20420 [AT2G20420.1]

11. S malate hydro lyase fumarate forming m0 (rxn00799_m0), EC 4.2.1.2
   L-Malate ⇌ H2O + Fumarate  (mitochondria_0)
   Genes: FUM1 [AT2G47510.1] or FUM2 [AT5G50950.1]

12. citrate hydro lyase cis aconitate forming (rxn00974_c0), EC 4.2.1.3, 4.2.1.4
   Citrate ⇌ H2O + cis-Aconitate  (cytosol_0)
   Genes: ACO2 [AT4G26970.1] or ACO1 [AT4G35830.1] or ACO3 [AT2G05710.1]

13. isocitrate hydro lyase cis aconitate forming (rxn15280_c0), EC 4.2.1.3
   D-threo-Isocitric acid ⇌ H2O + cis-Aconitate  (cytosol_0)
   Genes: ACO2 [AT4G26970.1] or ACO1 [AT4G35830.1] or ACO3 [AT2G05710.1]

14. citrate hydro lyase cis aconitate forming d0 (rxn00974_d0), EC 4.2.1.3, 4.2.1.4
   Citrate ⇌ H2O + cis-Aconitate  (stroma_0)
   Genes: ACO2 [AT4G26970.1] or ACO1 [AT4G35830.1] or ACO3 [AT2G05710.1]

15. isocitrate hydro lyase cis aconitate forming d0 (rxn15280_d0), EC 4.2.1.3
   D-threo-Isocitric acid ⇌ H2O + cis-Aconitate  (stroma_0)
   Genes: ACO2 [AT4G26970.1] or ACO1 [AT4G35830.1] or ACO3 [AT2G05710.1]

16. Isocitrate NAD plus oxidoreductase decarboxylating m0 (rxn15056_m0), EC 1.1.1.286, 1.1.1.41
   NAD + D-threo-Isocitric acid → NADH + CO2 + 2-Oxoglutarate  (mitochondria_0)
   Genes: IDH-VI [AT3G09810.1] or IDH-V [AT5G03290.1]